AGORA2 Bacillus cereus FRI 35: Fatty acid synthesis
Organism: Bacillus cereus FRI 35
127 reactions and 31 genes.

reaction | equation | compartment | EC | gene rule | PMID
2-methylpropionyl-ACPmalonyl-[acyl-carrier-protein] C-acyltransferase (decarboxylating) | 2-methylpropionyl-ACP,isobutyryl-ACP + H+ + Malonyl-[acyl-carrier protein] → 4-methyl-3-oxo-pentanoyl-ACP + acyl carrier protein + CO2 | cytosol | 2.3.1.41 | BCK_RS02455 and BCK_RS02460 | -
4-methyl-3-oxo-pentanoyl-ACPNADP+ oxidoreductase | 4-methyl-3-oxo-pentanoyl-ACP + H+ + NADPH ⇌ 4-methyl-3-hydroxy-pentanoyl-ACP + NADP+ | cytosol | 1.1.1.100 | BCK_RS15800 or BCK_RS12735 or BCK_RS07380 or BCK_RS18185 or BCK_RS16665 or BCK_RS25340 or BCK_RS22165 | -
3-methylbutanoyl-ACPmalonyl-[acyl-carrier-protein] C-acyltransferase (decarboxylating) | 3-methylbutanoyl-ACP,isovaleryl-ACP + H+ + Malonyl-[acyl-carrier protein] → 5-methyl-3-oxo-hexanoyl-ACP + acyl carrier protein + CO2 | cytosol | 2.3.1.41 | BCK_RS02455 and BCK_RS02460 | -
5-methyl-3-oxo-hexanoyl-ACPNADP+ oxidoreductase | 5-methyl-3-oxo-hexanoyl-ACP + H+ + NADPH ⇌ 5-methyl-3-hydroxy-hexanoyl-ACP + NADP+ | cytosol | 1.1.1.100 | BCK_RS18185 or BCK_RS07380 or BCK_RS22165 or BCK_RS25340 or BCK_RS16665 or BCK_RS12735 or BCK_RS15800 | -
5-methyl-3-hydroxy-hexanoyl-ACP hydro-lyase | 5-methyl-3-hydroxy-hexanoyl-ACP → 5-methyl-trans-hex-2-enoyl-ACP + H2O | cytosol | 4.2.1.59 | - | -
5-methyl-trans-hex-2-enoyl-ACPNAD+ oxidoreductase (A-specific) | 5-methyl-trans-hex-2-enoyl-ACP + H+ + NADH → 5-methyl-hexanoyl-ACP + NAD+ | cytosol | 1.3.1.9 | BCK_RS02240 | -
5-methyl-hexanoyl-ACPmalonyl-[acyl-carrier-protein] C-acyltransferase (decarboxylating) | 5-methyl-hexanoyl-ACP + H+ + Malonyl-[acyl-carrier protein] → 7-methyl-3-oxo-octanoyl-ACP + acyl carrier protein + CO2 | cytosol | 2.3.1.41 | BCK_RS02455 and BCK_RS02460 | -
7-methyl-3-oxo-octanoyl-ACPNADP+ oxidoreductase | 7-methyl-3-oxo-octanoyl-ACP + H+ + NADPH ⇌ 7-methyl-3-hydroxy-octanoyl-ACP + NADP+ | cytosol | 1.1.1.100 | BCK_RS25340 or BCK_RS22165 or BCK_RS16665 or BCK_RS07380 or BCK_RS18185 or BCK_RS15800 or BCK_RS12735 | -
7-methyl-3-hydroxy-octanoyl-ACP hydro-lyase | 7-methyl-3-hydroxy-octanoyl-ACP → 7-methyl-trans-oct-2-enoyl-ACP + H2O | cytosol | 4.2.1.59 | - | -
7-methyl-trans-oct-2-enoyl-ACPNAD+ oxidoreductase (A-specific) | 7-methyl-trans-oct-2-enoyl-ACP + H+ + NADH → 7-methyl-octanoyl-ACP + NAD+ | cytosol | 1.3.1.9 | BCK_RS02240 | -
7-methyl-octanoyl-ACPmalonyl-[acyl-carrier-protein] C-acyltransferase (decarboxylating) | 7-methyl-octanoyl-ACP + H+ + Malonyl-[acyl-carrier protein] → 9-methyl-3-oxo-decanoyl-ACP + acyl carrier protein + CO2 | cytosol | 2.3.1.41 | BCK_RS02455 and BCK_RS02460 | -
9-methyl-3-oxo-decanoyl-ACPNADP+ oxidoreductase | 9-methyl-3-oxo-decanoyl-ACP + H+ + NADPH ⇌ 9-methyl-3-hydroxy-decanoyl-ACP + NADP+ | cytosol | 1.1.1.100 | BCK_RS15800 or BCK_RS12735 or BCK_RS07380 or BCK_RS18185 or BCK_RS16665 or BCK_RS25340 or BCK_RS22165 | -
9-methyl-3-hydroxy-decanoyl-ACP hydro-lyase | 9-methyl-3-hydroxy-decanoyl-ACP → 9-methyl-trans-dec-2-enoyl-ACP + H2O | cytosol | 4.2.1.59 | - | -
9-methyl-trans-dec-2-enoyl-ACPNAD+ oxidoreductase (A-specific) | 9-methyl-trans-dec-2-enoyl-ACP + H+ + NADH → 9-methyl-decanoyl-ACP + NAD+ | cytosol | 1.3.1.9 | BCK_RS02240 | -
9-methyl-decanoyl-ACPmalonyl-[acyl-carrier-protein] C-acyltransferase (decarboxylating) | 9-methyl-decanoyl-ACP + H+ + Malonyl-[acyl-carrier protein] → 11-methyl-3-oxo-dodecanoyl-ACP + acyl carrier protein + CO2 | cytosol | 2.3.1.41 | BCK_RS02460 and BCK_RS02455 | -
11-methyl-3-oxo-dodecanoyl-ACPNADP+ oxidoreductase | 11-methyl-3-oxo-dodecanoyl-ACP + H+ + NADPH ⇌ 11-methyl-3-hydroxy-dodecanoyl-ACP + NADP+ | cytosol | 1.1.1.100 | BCK_RS15800 or BCK_RS12735 or BCK_RS07380 or BCK_RS18185 or BCK_RS22165 or BCK_RS25340 or BCK_RS16665 | -
11-methyl-3-hydroxy-dodecanoyl-ACP hydro-lyase | 11-methyl-3-hydroxy-dodecanoyl-ACP → 11-methyl-trans-dodec-2-enoyl-ACP + H2O | cytosol | 4.2.1.59 | - | -
11-methyl-trans-dodec-2-enoyl-ACPNAD+ oxidoreductase (A-specific) | 11-methyl-trans-dodec-2-enoyl-ACP + H+ + NADH → 11-methyl-dodecanoyl-ACP + NAD+ | cytosol | 1.3.1.9 | BCK_RS02240 | -
11-methyl-dodecanoyl-ACPmalonyl-[acyl-carrier-protein] C-acyltransferase (decarboxylating) | 11-methyl-dodecanoyl-ACP + H+ + Malonyl-[acyl-carrier protein] → 13-methyl-3-oxo-tetra-decanoyl-ACP + acyl carrier protein + CO2 | cytosol | 2.3.1.41 | BCK_RS02460 and BCK_RS02455 | -
13-methyl-3-oxo-tetra-decanoyl-ACPNADP+ oxidoreductase | 13-methyl-3-oxo-tetra-decanoyl-ACP + H+ + NADPH ⇌ 13-methyl-3-hydroxy-tetra-decanoyl-ACP + NADP+ | cytosol | 1.1.1.100 | BCK_RS25340 or BCK_RS16665 or BCK_RS22165 or BCK_RS07380 or BCK_RS18185 or BCK_RS12735 or BCK_RS15800 | -
13-methyl-3-hydroxy-tetra-decanoyl-ACP hydro-lyase | 13-methyl-3-hydroxy-tetra-decanoyl-ACP → 13-methyl-trans-tetra-dec-2-enoyl-ACP + H2O | cytosol | 4.2.1.59 | - | -
13-methyl-trans-tetra-dec-2-enoyl-ACPNAD+ oxidoreductase (A-specific) | 13-methyl-trans-tetra-dec-2-enoyl-ACP + H+ + NADH → 13-methyl-tetra-decanoyl-ACP + NAD+ | cytosol | 1.3.1.9 | BCK_RS02240 | -
13-methyl-tetra-decanoyl-ACPmalonyl-[acyl-carrier-protein] C-acyltransferase (decarboxylating) | 13-methyl-tetra-decanoyl-ACP + H+ + Malonyl-[acyl-carrier protein] → 15-methyl-3-oxo-hexa-decanoyl-ACP + acyl carrier protein + CO2 | cytosol | 2.3.1.41 | BCK_RS02455 and BCK_RS02460 | -
15-methyl-3-oxo-hexa-decanoyl-ACPNADP+ oxidoreductase | 15-methyl-3-oxo-hexa-decanoyl-ACP + H+ + NADPH ⇌ 15-methyl-3-hydroxy-hexa-decanoyl-ACP + NADP+ | cytosol | 1.1.1.100 | BCK_RS12735 or BCK_RS15800 or BCK_RS18185 or BCK_RS07380 or BCK_RS16665 or BCK_RS25340 or BCK_RS22165 | -
15-methyl-3-hydroxy-hexa-decanoyl-ACP hydro-lyase | 15-methyl-3-hydroxy-hexa-decanoyl-ACP → 15-methyl-trans-hexa-dec-2-enoyl-ACP + H2O | cytosol | 4.2.1.59 | - | -
15-methyl-trans-hexa-dec-2-enoyl-ACPNAD+ oxidoreductase (A-specific) | 15-methyl-trans-hexa-dec-2-enoyl-ACP + H+ + NADH → 15-methyl-hexa-decanoyl-ACP + NAD+ | cytosol | 1.3.1.9 | BCK_RS02240 | -
4-methyl-3-oxo-hexanoyl-ACPmalonyl-[acyl-carrier-protein] C-acyltransferase (decarboxylating) | 2-methylbutanoyl-ACP,2-methylbutyryl-ACP + H+ + Malonyl-[acyl-carrier protein] → 4-methyl-3-oxo-hexanoyl-ACP + acyl carrier protein + CO2 | cytosol | 2.3.1.41 | BCK_RS02460 and BCK_RS02455 | -
4-methyl-3-oxo-hexanoyl-ACPNADP+ oxidoreductase | 4-methyl-3-oxo-hexanoyl-ACP + H+ + NADPH ⇌ 4-methyl-3-hydroxy-hexanoyl-ACP + NADP+ | cytosol | 1.1.1.100 | BCK_RS07380 or BCK_RS18185 or BCK_RS22165 or BCK_RS25340 or BCK_RS16665 or BCK_RS12735 or BCK_RS15800 | -
4-methyl-3-hydroxy-hexanoyl-ACP hydro-lyase | 4-methyl-3-hydroxy-hexanoyl-ACP → 4-methyl-trans-hex-2-enoyl-ACP + H2O | cytosol | 4.2.1.59 | - | -
4-methyl-trans-hex-2-enoyl-ACPNAD+ oxidoreductase (A-specific) | 4-methyl-trans-hex-2-enoyl-ACP + H+ + NADH → 4-methyl-hexanoyl-ACP + NAD+ | cytosol | 1.3.1.9 | BCK_RS02240 | -
4-methyl-hexanoyl-ACPmalonyl-[acyl-carrier-protein] C-acyltransferase (decarboxylating) | 4-methyl-hexanoyl-ACP + H+ + Malonyl-[acyl-carrier protein] → 6-methyl-3-oxo-octanoyl-ACP + acyl carrier protein + CO2 | cytosol | 2.3.1.41 | BCK_RS02455 and BCK_RS02460 | -
6-methyl-3-oxo-octanoyl-ACPNADP+ oxidoreductase | 6-methyl-3-oxo-octanoyl-ACP + H+ + NADPH ⇌ 6-methyl-3-hydroxy-octanoyl-ACP + NADP+ | cytosol | 1.1.1.100 | BCK_RS15800 or BCK_RS12735 or BCK_RS16665 or BCK_RS25340 or BCK_RS22165 or BCK_RS18185 or BCK_RS07380 | -
6-methyl-3-hydroxy-octanoyl-ACP hydro-lyase | 6-methyl-3-hydroxy-octanoyl-ACP → 6-methyl-trans-oct-2-enoyl-ACP + H2O | cytosol | 4.2.1.59 | - | -
6-methyl-trans-oct-2-enoyl-ACPNAD+ oxidoreductase (A-specific) | 6-methyl-trans-oct-2-enoyl-ACP + H+ + NADH → 6-methyl-octanoyl-ACP + NAD+ | cytosol | 1.3.1.9 | BCK_RS02240 | -
6-methyl-octanoyl-ACPmalonyl-[acyl-carrier-protein] C-acyltransferase (decarboxylating) | 6-methyl-octanoyl-ACP + H+ + Malonyl-[acyl-carrier protein] → 8-methyl-3-oxo-decanoyl-ACP + acyl carrier protein + CO2 | cytosol | 2.3.1.41 | BCK_RS02460 and BCK_RS02455 | -
8-methyl-3-oxo-decanoyl-ACPNADP+ oxidoreductase | 8-methyl-3-oxo-decanoyl-ACP + H+ + NADPH ⇌ 8-methyl-3-hydroxy-decanoyl-ACP + NADP+ | cytosol | 1.1.1.100 | BCK_RS07380 or BCK_RS18185 or BCK_RS22165 or BCK_RS25340 or BCK_RS16665 or BCK_RS12735 or BCK_RS15800 | -
8-methyl-3-hydroxy-decanoyl-ACP hydro-lyase | 8-methyl-3-hydroxy-decanoyl-ACP → 8-methyl-trans-dec-2-enoyl-ACP + H2O | cytosol | 4.2.1.59 | - | -
8-methyl-trans-dec-2-enoyl-ACPNAD+ oxidoreductase (A-specific) | 8-methyl-trans-dec-2-enoyl-ACP + H+ + NADH → 8-methyl-decanoyl-ACP + NAD+ | cytosol | 1.3.1.9 | BCK_RS02240 | -
8-methyl-decanoyl-ACPmalonyl-[acyl-carrier-protein] C-acyltransferase (decarboxylating) | 8-methyl-decanoyl-ACP + H+ + Malonyl-[acyl-carrier protein] → 10-methyl-3-oxo-dodecanoyl-ACP + acyl carrier protein + CO2 | cytosol | 2.3.1.41 | BCK_RS02460 and BCK_RS02455 | -
10-methyl-3-oxo-dodecanoyl-ACPNADP+ oxidoreductase | 10-methyl-3-oxo-dodecanoyl-ACP + H+ + NADPH ⇌ 10-methyl-3-hydroxy-dodecanoyl-ACP + NADP+ | cytosol | 1.1.1.100 | BCK_RS25340 or BCK_RS16665 or BCK_RS22165 or BCK_RS18185 or BCK_RS07380 or BCK_RS12735 or BCK_RS15800 | -
10-methyl-3-hydroxy-dodecanoyl-ACP hydro-lyase | 10-methyl-3-hydroxy-dodecanoyl-ACP → 10-methyl-trans-dodec-2-enoyl-ACP + H2O | cytosol | 4.2.1.59 | - | -
10-methyl-trans-dodec-2-enoyl-ACPNAD+ oxidoreductase (A-specific) | 10-methyl-trans-dodec-2-enoyl-ACP + H+ + NADH → 10-methyl-dodecanoyl-ACP + NAD+ | cytosol | 1.3.1.9 | BCK_RS02240 | -
10-methyl-dodecanoyl-ACPmalonyl-[acyl-carrier-protein] C-acyltransferase (decarboxylating) | 10-methyl-dodecanoyl-ACP + H+ + Malonyl-[acyl-carrier protein] → 12-methyl-3-oxo-tetra-decanoyl-ACP + acyl carrier protein + CO2 | cytosol | 2.3.1.41 | BCK_RS02460 and BCK_RS02455 | -
12-methyl-3-oxo-tetra-decanoyl-ACPNADP+ oxidoreductase | 12-methyl-3-oxo-tetra-decanoyl-ACP + H+ + NADPH ⇌ 12-methyl-3-hydroxy-tetra-decanoyl-ACP + NADP+ | cytosol | 1.1.1.100 | BCK_RS12735 or BCK_RS15800 or BCK_RS22165 or BCK_RS25340 or BCK_RS16665 or BCK_RS07380 or BCK_RS18185 | -
12-methyl-3-hydroxy-tetra-decanoyl-ACP hydro-lyase | 12-methyl-3-hydroxy-tetra-decanoyl-ACP → 12-methyl-trans-tetra-dec-2-enoyl-ACP + H2O | cytosol | 4.2.1.59 | - | -
12-methyl-trans-tetra-dec-2-enoyl-ACPNAD+ oxidoreductase (A-specific) | 12-methyl-trans-tetra-dec-2-enoyl-ACP + H+ + NADH → 12-methyl-tetra-decanoyl-ACP + NAD+ | cytosol | 1.3.1.9 | BCK_RS02240 | -
12-methyl-tetra-decanoyl-ACPmalonyl-[acyl-carrier-protein] C-acyltransferase (decarboxylating) | 12-methyl-tetra-decanoyl-ACP + H+ + Malonyl-[acyl-carrier protein] → 14-methyl-3-oxo-hexa-decanoyl-ACP + acyl carrier protein + CO2 | cytosol | 2.3.1.41 | BCK_RS02460 and BCK_RS02455 | -
14-methyl-3-oxo-hexa-decanoyl-ACPNADP+ oxidoreductase | 14-methyl-3-oxo-hexa-decanoyl-ACP + H+ + NADPH ⇌ 14-methyl-3-hydroxy-hexa-decanoyl-ACP + NADP+ | cytosol | 1.1.1.100 | BCK_RS25340 or BCK_RS22165 or BCK_RS16665 or BCK_RS18185 or BCK_RS07380 or BCK_RS15800 or BCK_RS12735 | -
14-methyl-3-hydroxy-hexa-decanoyl-ACP hydro-lyase | 14-methyl-3-hydroxy-hexa-decanoyl-ACP → 14-methyl-trans-hexa-dec-2-enoyl-ACP + H2O | cytosol | 4.2.1.59 | - | -
14-methyl-trans-hexa-dec-2-enoyl-ACPNAD+ oxidoreductase (A-specific) | 14-methyl-trans-hexa-dec-2-enoyl-ACP + H+ + NADH → 14-methyl-hexa-decanoyl-ACP + NAD+ | cytosol | 1.3.1.9 | BCK_RS02240 | -
10-methyl-trans-undec-2-enoyl-ACPNAD+ oxidoreductase (A-specific) | 10-methyl-trans-undec-2-enoyl-ACP + H+ + NADH → 10-methyl-undecanoyl-ACP + NAD+ | cytosol | 1.3.1.9 | BCK_RS02240 | -
10-methyl-undecanoyl-ACPmalonyl-[acyl-carrier-protein] C-acyltransferase (decarboxylating) | 10-methyl-undecanoyl-ACP + H+ + Malonyl-[acyl-carrier protein] → 12-methyl-3-oxo-tridecanoyl-ACP + acyl carrier protein + CO2 | cytosol | 2.3.1.41 | BCK_RS02460 and BCK_RS02455 | -
12-methyl-3-oxo-tridecanoyl-ACPNADP+ oxidoreductase | 12-methyl-3-oxo-tridecanoyl-ACP + H+ + NADPH ⇌ 12-methyl-3-hydroxy-tridecanoyl-ACP + NADP+ | cytosol | 1.1.1.100 | BCK_RS15800 or BCK_RS12735 or BCK_RS22165 or BCK_RS25340 or BCK_RS16665 or BCK_RS18185 or BCK_RS07380 | -
12-methyl-trans-tridec-2-enoyl-ACPNAD+ oxidoreductase (A-specific) | 12-methyl-trans-tridec-2-enoyl-ACP + H+ + NADH → 12-methyl-tridecanoyl-ACP + NAD+ | cytosol | 1.3.1.9 | BCK_RS02240 | -
12-methyl-tridecanoyl-ACPmalonyl-[acyl-carrier-protein] C-acyltransferase (decarboxylating) | 12-methyl-tridecanoyl-ACP + H+ + Malonyl-[acyl-carrier protein] → 14-methyl-3-oxo-pentadecanoyl-ACP + acyl carrier protein + CO2 | cytosol | 2.3.1.41 | BCK_RS02460 and BCK_RS02455 | -
14-methyl-3-oxo-pentadecanoyl-ACPNADP+ oxidoreductase | 14-methyl-3-oxo-pentadecanoyl-ACP + H+ + NADPH ⇌ 14-methyl-3-hydroxy-pentadecanoyl-ACP + NADP+ | cytosol | 1.1.1.100 | BCK_RS25340 or BCK_RS16665 or BCK_RS22165 or BCK_RS07380 or BCK_RS18185 or BCK_RS15800 or BCK_RS12735 | -
14-methyl-trans-pentadec-2-enoyl-ACPNAD+ oxidoreductase (A-specific) | 14-methyl-trans-pentadec-2-enoyl-ACP + H+ + NADH → 14-methyl-pentadecanoyl-ACP + NAD+ | cytosol | 1.3.1.9 | BCK_RS02240 | -
4-methyl-trans-pent-2-enoyl-ACPNAD+ oxidoreductase (A-specific) | 4-methyl-trans-pent-2-enoyl-ACP + H+ + NADH → 4-methyl-pentanoyl-ACP + NAD+ | cytosol | 1.3.1.9 | BCK_RS02240 | -
4-methyl-pentanoyl-ACPmalonyl-[acyl-carrier-protein] C-acyltransferase (decarboxylating) | 4-methyl-pentanoyl-ACP + H+ + Malonyl-[acyl-carrier protein] → 6-methyl-3-oxo-heptanoyl-ACP + acyl carrier protein + CO2 | cytosol | 2.3.1.41 | BCK_RS02455 and BCK_RS02460 | -
6-methyl-3-oxo-heptanoyl-ACPNADP+ oxidoreductase | 6-methyl-3-oxo-heptanoyl-ACP + H+ + NADPH ⇌ 6-methyl-3-hydroxy-heptanoyl-ACP + NADP+ | cytosol | 1.1.1.100 | BCK_RS22165 or BCK_RS25340 or BCK_RS16665 or BCK_RS18185 or BCK_RS07380 or BCK_RS12735 or BCK_RS15800 | -
6-methyl-trans-hept-2-enoyl-ACPNAD+ oxidoreductase (A-specific) | 6-methyl-trans-hept-2-enoyl-ACP + H+ + NADH → 6-methyl-heptanoyl-ACP + NAD+ | cytosol | 1.3.1.9 | BCK_RS02240 | -
6-methyl-heptanoyl-ACPmalonyl-[acyl-carrier-protein] C-acyltransferase (decarboxylating) | 6-methyl-heptanoyl-ACP + H+ + Malonyl-[acyl-carrier protein] → 8-methyl-3-oxo-nonanoyl-ACP + acyl carrier protein + CO2 | cytosol | 2.3.1.41 | BCK_RS02460 and BCK_RS02455 | -
8-methyl-3-oxo-nonanoyl-ACPNADP+ oxidoreductase | 8-methyl-3-oxo-nonanoyl-ACP + H+ + NADPH ⇌ 8-methyl-3-hydroxy-nonanoyl-ACP + NADP+ | cytosol | 1.1.1.100 | BCK_RS12735 or BCK_RS15800 or BCK_RS18185 or BCK_RS07380 or BCK_RS16665 or BCK_RS25340 or BCK_RS22165 | -
8-methyl-trans-non-2-enoyl-ACPNAD+ oxidoreductase (A-specific) | 8-methyl-trans-non-2-enoyl-ACP + H+ + NADH → 8-methyl-nonanoyl-ACP + NAD+ | cytosol | 1.3.1.9 | BCK_RS02240 | -
8-methyl-nonanoyl-ACPmalonyl-[acyl-carrier-protein] C-acyltransferase (decarboxylating) | 8-methyl-nonanoyl-ACP + H+ + Malonyl-[acyl-carrier protein] → 10-methyl-3-oxo-undecanoyl-ACP + acyl carrier protein + CO2 | cytosol | 2.3.1.41 | BCK_RS02460 and BCK_RS02455 | -
10-methyl-3-oxo-undecanoyl-ACPNADP+ oxidoreductase | 10-methyl-3-oxo-undecanoyl-ACP + H+ + NADPH ⇌ 10-methyl-3-hydroxy-undecanoyl-ACP + NADP+ | cytosol | 1.1.1.100 | BCK_RS25340 or BCK_RS16665 or BCK_RS22165 or BCK_RS18185 or BCK_RS07380 or BCK_RS12735 or BCK_RS15800 | -
3-hydroxyacyl-CoA dehydratase (3-hydroxyisobutyryl-CoA) | 2-Methylprop-2-enoyl-CoA + H2O → (S)-3-Hydroxyisobutyryl-CoA | cytosol | 4.2.1.17 | WP_000454169.1 or WP_000025009.1 or BCK_RS13250 or WP_000911295.1 or WP_000914173.1 | -
3-hydroxyacyl-CoA ((R)-3-hydroxybutanoyl-CoA) | (R)-3-hydroxybutanoyl-CoA(4-) ⇌ crotonoyl-CoA(4-) + H2O | cytosol | 4.2.1.55 | WP_001067916.1 or BCK_RS03740 or WP_000939803.1 or BCK_RS01815 | -
3-hydroxyacyl-CoA dehydratase (3-hydroxybutanoyl-CoA) | (S)-3-hydroxybutanoyl-CoA(4-) ⇌ crotonoyl-CoA(4-) + H2O | cytosol | 4.2.1.17 | WP_000914173.1 or WP_000911295.1 or BCK_RS13250 or WP_000025009.1 or WP_000454169.1 | -
2-Methylprop-2-enoyl-CoA (2-Methylbut-2-enoyl-CoA) | 2-methylcrotonoyl-CoA(4-) + H2O ⇌ (2S,3S)-3-hydroxy-2-methylbutanoyl-CoA(4-) | cytosol | 4.2.1.17 | (WP_000911295.1 or BCK_RS13250 or WP_000025009.1 or WP_000454169.1 or WP_000914173.1) or BCK_RS10735 | -
3-hydroxyacyl-CoA dehydrogenase (2-Methylacetoacetyl-CoA) | (2S,3S)-3-hydroxy-2-methylbutanoyl-CoA(4-) + NAD+ ⇌ 2-methylacetoacetyl-CoA(4-) + H+ + NADH | cytosol | 1.1.1.35 | (BCK_RS10735 and (BCK_RS10735 or WP_000486341.1)) or (WP_000486341.1 or BCK_RS10735) | -
Fatty-Acid- Coenzyme A Ligase (Tetradecanoate) | ATP + CoA + tetradecanoate (n-C14:0) → AMP + Diphosphate + Tetradecanoyl-CoA (n-C14:0CoA) | cytosol | 6.2.1.3 | WP_000414719.1 or BCK_RS02865 or WP_001055165.1 or BCK_RS13240 or BCK_RS18805 or BCK_RS17800 or WP_000282007.1 or WP_000980171.1 or BCK_RS03820 | -
C160 Fatty Acid Activation | ATP + CoA + Hexadecanoate (n-C16:0) → AMP + Palmitoyl-CoA (n-C16:0CoA) + Diphosphate | cytosol | 6.2.1.3 | (WP_000980171.1 or BCK_RS03820 or BCK_RS18805 or BCK_RS17800 or WP_000282007.1 or WP_000414719.1 or BCK_RS02865 or WP_001055165.1 or BCK_RS13240) or BCK_RS22675 | -
Fatty-Acid- Coenzyme A Ligase (Hexadecenoate) | ATP + CoA + Hexadecenoate (n-C16:1) ⇌ AMP + Hexadecenoyl-CoA (n-C16:1CoA) + Diphosphate | cytosol | - | WP_000980171.1 or BCK_RS03820 or BCK_RS18805 or BCK_RS17800 or WP_000282007.1 or WP_000414719.1 or BCK_RS02865 or BCK_RS13240 or WP_001055165.1 | -
C180 Fatty Acid Activation | ATP + CoA + octadecanoate (n-C18:0) → AMP + Diphosphate + Stearoyl-CoA (n-C18:0CoA) | cytosol | 6.2.1.3 | WP_000282007.1 or BCK_RS17800 or BCK_RS18805 or BCK_RS03820 or WP_000980171.1 or WP_001055165.1 or BCK_RS13240 or BCK_RS02865 or WP_000414719.1 | -
C181 Fatty Acid Activation | ATP + CoA + octadecenoate (n-C18:1) → AMP + Octadecenoyl-CoA (n-C18:1CoA) + Diphosphate | cytosol | 6.2.1.3 | BCK_RS02865 or WP_000414719.1 or BCK_RS13240 or WP_001055165.1 or WP_000980171.1 or BCK_RS03820 or BCK_RS18805 or BCK_RS17800 or WP_000282007.1 | -
fatty-acid--CoA ligase (ANTEISO15) | ATP + CoA + Fatty acid (Anteiso-C15:0) ⇌ fa4coa,Anteiso-C15:0 CoA Anteisopentadecanoyl-CoA + AMP + Diphosphate | cytosol | 6.2.1.3 | WP_000980171.1 or BCK_RS03820 or BCK_RS18805 or BCK_RS17800 or WP_000282007.1 or BCK_RS02865 or WP_000414719.1 or BCK_RS13240 or WP_001055165.1 | -
fatty-acid--CoA ligase (ANTEISO17) | ATP + CoA + Fatty acid (Anteiso-C17:0) ⇌ fa12coa,Anteiso-C17:0 CoA Anteisoheptadecanoyl-CoA + AMP + Diphosphate | cytosol | 6.2.1.3 | WP_000980171.1 or BCK_RS03820 or BCK_RS18805 or WP_000282007.1 or BCK_RS17800 or BCK_RS02865 or WP_000414719.1 or BCK_RS13240 or WP_001055165.1 | -
fatty-acid--CoA ligase (ISO14) | ATP + CoA + Fatty acid (Iso-C14:0) ⇌ AMP + fa1coa,Iso-C14:0 CoA Isotetradecanoyl-CoA + Diphosphate | cytosol | 6.2.1.3 | WP_001055165.1 or BCK_RS13240 or WP_000414719.1 or BCK_RS02865 or WP_000282007.1 or BCK_RS17800 or BCK_RS18805 or BCK_RS03820 or WP_000980171.1 | -
fatty-acid--CoA ligase (ISO15) | ATP + CoA + Fatty acid (Iso-C15:0) ⇌ AMP + fa3coa,Iso-C15:0 CoA Isopentadecanoyl-CoA + Diphosphate | cytosol | 6.2.1.3 | BCK_RS02865 or WP_000414719.1 or WP_001055165.1 or BCK_RS13240 or BCK_RS18805 or WP_000282007.1 or BCK_RS17800 or WP_000980171.1 or BCK_RS03820 | -
fatty-acid--CoA ligase (ISO16) | ATP + CoA + Fatty acid (iso-C16:0) ⇌ AMP + fa6coa,Iso-C16:0 CoA Isohexadecanoyl-CoA + Diphosphate | cytosol | 6.2.1.3 | WP_001055165.1 or BCK_RS13240 or WP_000414719.1 or BCK_RS02865 or BCK_RS17800 or WP_000282007.1 or BCK_RS18805 or BCK_RS03820 or WP_000980171.1 | -
fatty-acid--CoA ligase (ISO17) | ATP + CoA + Fatty acid (Iso-C17:0) ⇌ AMP + fa11coa, Iso-C17:0 CoA Isoheptadecanoyl-CoA + Diphosphate | cytosol | 6.2.1.3 | WP_000980171.1 or BCK_RS03820 or BCK_RS18805 or WP_000282007.1 or BCK_RS17800 or WP_000414719.1 or BCK_RS02865 or WP_001055165.1 or BCK_RS13240 | -
3-hydroxyacyl-CoA dehydrogenase (acetoacetyl-CoA) | Acetoacetyl-CoA + H+ + NADH ⇌ (S)-3-hydroxybutanoyl-CoA(4-) + NAD+ | cytosol | 1.1.1.35 | (BCK_RS10735 and (BCK_RS10735 or WP_000486341.1)) or (WP_000486341.1 or BCK_RS10735) | -
3-hydroxyacyl-CoA dehydrogenase (3-oxohexanoyl-CoA) | 3-Oxohexanoyl-CoA + H+ + NADH ⇌ (S)-3-Hydroxyhexanoyl-CoA + NAD+ | cytosol | 1.1.1.35 | (BCK_RS10735 and (WP_000486341.1 or BCK_RS10735)) or (BCK_RS10735 or WP_000486341.1) | -
3-hydroxyacyl-CoA dehydrogenase (3-oxooctanoyl-CoA) | 3-Oxooctanoyl-CoA + H+ + NADH ⇌ (S)-3-Hydroxyoctanoyl-CoA + NAD+ | cytosol | 1.1.1.35 | (BCK_RS10735 and (WP_000486341.1 or BCK_RS10735)) or (BCK_RS10735 or WP_000486341.1) | -
3-hydroxyacyl-CoA dehydratase (3-hydroxyoctanoyl-CoA) | (S)-3-Hydroxyoctanoyl-CoA ⇌ H2O + trans-Oct-2-enoyl-CoA | cytosol | 4.2.1.17 | WP_000914173.1 or WP_000911295.1 or BCK_RS13250 or WP_000025009.1 or WP_000454169.1 | -
3-hydroxyacyl-CoA dehydrogenase (3-oxodecanoyl-CoA) | 3-Oxodecanoyl-CoA + H+ + NADH ⇌ (S)-3-Hydroxydecanoyl-CoA + NAD+ | cytosol | 1.1.1.35 | ((BCK_RS10735 or WP_000486341.1) and BCK_RS10735) or (WP_000486341.1 or BCK_RS10735) | -
3-hydroxyacyl-CoA dehydratase (3-hydroxydecanoyl-CoA) | (S)-3-Hydroxydecanoyl-CoA ⇌ trans-Dec-2-enoyl-CoA + H2O | cytosol | 4.2.1.17 | WP_000025009.1 or BCK_RS13250 or WP_000454169.1 or WP_000911295.1 or WP_000914173.1 | -
3-hydroxyacyl-CoA dehydrogenase (3-oxododecanoyl-CoA) | 3-Oxododecanoyl-CoA + H+ + NADH ⇌ (S)-3-Hydroxydodecanoyl-CoA + NAD+ | cytosol | 1.1.1.35 | ((WP_000486341.1 or BCK_RS10735) and BCK_RS10735) or (BCK_RS10735 or WP_000486341.1) | -
3-hydroxyacyl-CoA dehydratase (3-hydroxydodecanoyl-CoA) | (S)-3-Hydroxydodecanoyl-CoA ⇌ trans-Dodec-2-enoyl-CoA + H2O | cytosol | 4.2.1.17 | BCK_RS13250 or WP_000025009.1 or WP_000454169.1 or WP_000911295.1 or WP_000914173.1 | -
3-hydroxyacyl-CoA dehydrogenase (3-oxotetradecanoyl-CoA) | 3-Oxotetradecanoyl-CoA + H+ + NADH ⇌ (S)-3-Hydroxytetradecanoyl-CoA + NAD+ | cytosol | 1.1.1.35 | ((WP_000486341.1 or BCK_RS10735) and BCK_RS10735) or (WP_000486341.1 or BCK_RS10735) | -
3-hydroxyacyl-CoA dehydratase (3-hydroxytetradecanoyl-CoA) | (S)-3-Hydroxytetradecanoyl-CoA ⇌ H2O + trans-Tetradec-2-enoyl-CoA | cytosol | 4.2.1.17 | WP_000914173.1 or WP_000454169.1 or WP_000025009.1 or BCK_RS13250 or WP_000911295.1 | -
3-hydroxyacyl-CoA dehydrogenase (3-oxohexadecanoyl-CoA) | 3-oxopalmitoyl-CoA(4-) + H+ + NADH ⇌ (S)-3-Hydroxyhexadecanoyl-CoA + NAD+ | cytosol | 1.1.1.35 | ((WP_000486341.1 or BCK_RS10735) and BCK_RS10735) or (BCK_RS10735 or WP_000486341.1) | -
3-hydroxyacyl-CoA dehydratase (3-hydroxyhexadecanoyl-CoA) | (S)-3-Hydroxyhexadecanoyl-CoA ⇌ H2O + trans-Hexadec-2-enoyl-CoA | cytosol | 4.2.1.17 | WP_000911295.1 or WP_000025009.1 or WP_000454169.1 or BCK_RS13250 or WP_000914173.1 | -
3-hydroxyadipyl-CoA dehydrogenase (NADH) | (3S)-3-Hydroxyadipyl-CoA + NAD+ → H+ + NADH + 3-Oxoadipyl-CoA | cytosol | 1.1.1.35 | ((WP_000486341.1 or BCK_RS10735) and BCK_RS10735) or (BCK_RS10735 or WP_000486341.1) | -
beta-ketoacyl-ACP synthase | Acetyl-ACP + H+ + Malonyl-[acyl-carrier protein] → acyl carrier protein + Acetoacetyl-ACP + CO2 | cytosol | 2.3.1.41 | BCK_RS02455 and BCK_RS02460 | -
3-oxoacyl-[acyl-carrier-protein] reductase (n-C4:0) | Acetoacetyl-ACP + H+ + NADPH ⇌ (3R)-3-Hydroxyacyl-[acyl-carrier protein] + NADP+ | cytosol | 1.1.1.100 | BCK_RS07380 or BCK_RS18185 or BCK_RS16665 or BCK_RS25340 or BCK_RS22165 or BCK_RS15800 or BCK_RS12735 | -
3-hydroxyacyl-[acyl-carrier-protein] dehydratase (n-C4:0) | (3R)-3-Hydroxyacyl-[acyl-carrier protein] → But-2-enoyl-[acyl-carrier protein] + H2O | cytosol | 4.2.1.59 | - | -
enoyl-[acyl-carrier-protein] reductase (NADH) (n-C4:0) | But-2-enoyl-[acyl-carrier protein] + H+ + NADH → Butyryl-ACP (n-C4:0ACP) + NAD+ | cytosol | 1.3.1.9 | BCK_RS02240 | -
3-oxoacyl-[acyl-carrier-protein] synthase (n-C6:0) | Butyryl-ACP (n-C4:0ACP) + H+ + Malonyl-[acyl-carrier protein] → 3-Oxohexanoyl-[acyl-carrier protein] + acyl carrier protein + CO2 | cytosol | 2.3.1.41 | BCK_RS02460 and BCK_RS02455 | -
3-oxoacyl-[acyl-carrier-protein] reductase (n-C6:0) | 3-Oxohexanoyl-[acyl-carrier protein] + H+ + NADPH ⇌ (R)-3-Hydroxyhexanoyl-[acyl-carrier protein] + NADP+ | cytosol | 1.1.1.100 | BCK_RS25340 or BCK_RS16665 or BCK_RS22165 or BCK_RS18185 or BCK_RS07380 or BCK_RS12735 or BCK_RS15800 | -
3-hydroxyacyl-[acyl-carrier-protein] dehydratase (n-C6:0) | (R)-3-Hydroxyhexanoyl-[acyl-carrier protein] → H2O + trans-Hex-2-enoyl-[acyl-carrier protein] | cytosol | 4.2.1.59 | - | -
enoyl-[acyl-carrier-protein] reductase (NADH) (n-C6:0) | H+ + NADH + trans-Hex-2-enoyl-[acyl-carrier protein] → Hexanoyl-ACP (n-C6:0ACP) + NAD+ | cytosol | 1.3.1.9 | BCK_RS02240 | -
3-oxoacyl-[acyl-carrier-protein] synthase (n-C8:0) | H+ + Hexanoyl-ACP (n-C6:0ACP) + Malonyl-[acyl-carrier protein] → 3-Oxooctanoyl-[acyl-carrier protein] + acyl carrier protein + CO2 | cytosol | 2.3.1.41 | BCK_RS02455 and BCK_RS02460 | -
3-oxoacyl-[acyl-carrier-protein] reductase (n-C8:0) | 3-Oxooctanoyl-[acyl-carrier protein] + H+ + NADPH ⇌ (R)-3-Hydroxyoctanoyl-[acyl-carrier protein] + NADP+ | cytosol | 1.1.1.100 | BCK_RS12735 or BCK_RS15800 or BCK_RS25340 or BCK_RS22165 or BCK_RS16665 or BCK_RS07380 or BCK_RS18185 | -
3-hydroxyacyl-[acyl-carrier-protein] dehydratase (n-C8:0) | (R)-3-Hydroxyoctanoyl-[acyl-carrier protein] → H2O + trans-Oct-2-enoyl-[acyl-carrier protein] | cytosol | 4.2.1.59 | - | -
enoyl-[acyl-carrier-protein] reductase (NADH) (n-C8:0) | H+ + NADH + trans-Oct-2-enoyl-[acyl-carrier protein] → NAD+ + Octanoyl-ACP (n-C8:0ACP) | cytosol | 1.3.1.9 | BCK_RS02240 | -
3-oxoacyl-[acyl-carrier-protein] synthase (n-C10:0) | H+ + Malonyl-[acyl-carrier protein] + Octanoyl-ACP (n-C8:0ACP) → 3-Oxodecanoyl-[acyl-carrier protein] + acyl carrier protein + CO2 | cytosol | 2.3.1.41 | BCK_RS02455 and BCK_RS02460 | -
3-oxoacyl-[acyl-carrier-protein] reductase (n-C10:0) | 3-Oxodecanoyl-[acyl-carrier protein] + H+ + NADPH ⇌ (R)-3-Hydroxydecanoyl-[acyl-carrier protein] + NADP+ | cytosol | 1.1.1.100 | BCK_RS12735 or BCK_RS15800 or BCK_RS16665 or BCK_RS25340 or BCK_RS22165 or BCK_RS18185 or BCK_RS07380 | -
3-hydroxyacyl-[acyl-carrier-protein] dehydratase (n-C10:0) | (R)-3-Hydroxydecanoyl-[acyl-carrier protein] → H2O + trans-Dec-2-enoyl-[acyl-carrier protein] | cytosol | 4.2.1.59 | - | -
enoyl-[acyl-carrier-protein] reductase (NADH) (n-C10:0) | H+ + NADH + trans-Dec-2-enoyl-[acyl-carrier protein] → Decanoyl-ACP (n-C10:0ACP) + NAD+ | cytosol | 1.3.1.9 | BCK_RS02240 | -
3-oxoacyl-[acyl-carrier-protein] synthase (n-C12:0) | Decanoyl-ACP (n-C10:0ACP) + H+ + Malonyl-[acyl-carrier protein] → 3-Oxododecanoyl-[acyl-carrier protein] + acyl carrier protein + CO2 | cytosol | 2.3.1.41 | BCK_RS02460 and BCK_RS02455 | -
3-oxoacyl-[acyl-carrier-protein] reductase (n-C12:0) | 3-Oxododecanoyl-[acyl-carrier protein] + H+ + NADPH ⇌ (R)-3-Hydroxydodecanoyl-[acyl-carrier protein] + NADP+ | cytosol | 1.1.1.100 | BCK_RS07380 or BCK_RS18185 or BCK_RS16665 or BCK_RS25340 or BCK_RS22165 or BCK_RS12735 or BCK_RS15800 | -
3-hydroxyacyl-[acyl-carrier-protein] dehydratase (n-C12:0) | (R)-3-Hydroxydodecanoyl-[acyl-carrier protein] → H2O + trans-Dodec-2-enoyl-[acyl-carrier protein] | cytosol | 4.2.1.59 | - | -
enoyl-[acyl-carrier-protein] reductase (NADH) (n-C12:0) | H+ + NADH + trans-Dodec-2-enoyl-[acyl-carrier protein] → Dodecanoyl-ACP (n-C12:0ACP) + NAD+ | cytosol | 1.3.1.9 | BCK_RS02240 | -
3-oxoacyl-[acyl-carrier-protein] synthase (n-C14:0) | Dodecanoyl-ACP (n-C12:0ACP) + H+ + Malonyl-[acyl-carrier protein] → 3-Oxotetradecanoyl-[acyl-carrier protein] + acyl carrier protein + CO2 | cytosol | 2.3.1.41 | BCK_RS02460 and BCK_RS02455 | -
3-oxoacyl-[acyl-carrier-protein] reductase (n-C14:0) | 3-Oxotetradecanoyl-[acyl-carrier protein] + H+ + NADPH ⇌ (R)-3-Hydroxytetradecanoyl-[acyl-carrier protein] + NADP+ | cytosol | 1.1.1.100 | BCK_RS12735 or BCK_RS15800 or BCK_RS22165 or BCK_RS25340 or BCK_RS16665 or BCK_RS07380 or BCK_RS18185 | -
3-hydroxyacyl-[acyl-carrier-protein] dehydratase (n-C14:0) | (R)-3-Hydroxytetradecanoyl-[acyl-carrier protein] → H2O + trans-Tetradec-2-enoyl-[acyl-carrier protein] | cytosol | 4.2.1.59 | - | -
enoyl-[acyl-carrier-protein] reductase (NADH) (n-C14:0) | H+ + NADH + trans-Tetradec-2-enoyl-[acyl-carrier protein] → Myristoyl-ACP (n-C14:0ACP) + NAD+ | cytosol | 1.3.1.9 | BCK_RS02240 | -
3-oxoacyl-[acyl-carrier-protein] synthase (n-C16:0) | H+ + Malonyl-[acyl-carrier protein] + Myristoyl-ACP (n-C14:0ACP) → 3-Oxohexadecanoyl-[acyl-carrier protein] + acyl carrier protein + CO2 | cytosol | 2.3.1.41 | BCK_RS02455 and BCK_RS02460 | -
3-oxoacyl-[acyl-carrier-protein] reductase (n-C16:0) | 3-Oxohexadecanoyl-[acyl-carrier protein] + H+ + NADPH ⇌ R-3-hydroxypalmitoyl-[acyl-carrier protein] + NADP+ | cytosol | 1.1.1.100 | BCK_RS15800 or BCK_RS12735 or BCK_RS18185 or BCK_RS07380 or BCK_RS16665 or BCK_RS25340 or BCK_RS22165 | -
3-hydroxyacyl-[acyl-carrier-protein] dehydratase (n-C16:0) | R-3-hydroxypalmitoyl-[acyl-carrier protein] → H2O + trans-Hexadec-2-enoyl-[acyl-carrier protein] | cytosol | 4.2.1.59 | - | -
enoyl-[acyl-carrier-protein] reductase (NADH) (n-C16:0) | H+ + NADH + trans-Hexadec-2-enoyl-[acyl-carrier protein] → NAD+ + Palmitoyl-ACP (n-C16:0ACP) | cytosol | 1.3.1.9 | BCK_RS02240 | -
3-oxoacyl-[acyl-carrier-protein] synthase (n-C18:0) | H+ + Malonyl-[acyl-carrier protein] + Palmitoyl-ACP (n-C16:0ACP) → 3-Oxooctadecanoyl-[acyl-carrier protein] + acyl carrier protein + CO2 | cytosol | 2.3.1.41 | BCK_RS02455 and BCK_RS02460 | -
3-oxoacyl-[acyl-carrier-protein] reductase (n-C18:0) | 3-Oxooctadecanoyl-[acyl-carrier protein] + H+ + NADPH ⇌ (R)-3-Hydroxyoctadecanoyl-[acyl-carrier protein] + NADP+ | cytosol | 1.1.1.100 | BCK_RS07380 or BCK_RS18185 or BCK_RS25340 or BCK_RS16665 or BCK_RS22165 or BCK_RS12735 or BCK_RS15800 | -
3-hydroxyacyl-[acyl-carrier-protein] dehydratase (n-C18:0) | (R)-3-Hydroxyoctadecanoyl-[acyl-carrier protein] → H2O + trans-octadec-2-enoyl-[acyl-carrier protein] | cytosol | 4.2.1.59 | - | -
enoyl-[acyl-carrier-protein] reductase (NADH) (n-C18:0) | H+ + NADH + trans-octadec-2-enoyl-[acyl-carrier protein] → NAD+ + Octadecanoyl-ACP (n-C18:0ACP) | cytosol | 1.3.1.9 | BCK_RS02240 | -

Genes: BCK_RS12735, BCK_RS15800, BCK_RS16665, BCK_RS25340, BCK_RS22165, BCK_RS18185, BCK_RS07380, BCK_RS02455, BCK_RS02460, BCK_RS02240, WP_000914173.1, WP_000911295.1, BCK_RS13250, WP_000025009.1, WP_000454169.1, WP_001067916.1, BCK_RS03740, WP_000939803.1, BCK_RS01815, BCK_RS10735, WP_000414719.1, BCK_RS02865, WP_001055165.1, BCK_RS13240, BCK_RS18805, BCK_RS17800, WP_000282007.1, WP_000980171.1, BCK_RS03820, BCK_RS22675, WP_000486341.1